One subsystem of SRR9206104.asm1 (Gibbons-Lab/2021_microbiome_course_data), a genome-scale metabolic model of an organism or community that the file does not name: 3 reactions and 4 genes.
The model file names no subsystems; reactions are grouped by the subsystem or pathway that their identifiers have in BiGG, VMH, KEGG or MetaCyc, so a group may be only a fragment of its pathway.

1. Dihydrofolate reductase (NAD+), EC 1.5.1.3
   7,8-Dihydrofolate + H+ + NADH → NAD+ + 5,6,7,8-Tetrahydrofolate  (cytosol)
   Genes: k141_1084_242
   KEGG R00936; MetaNetX MNXR97402

2. Glycine cleavage complex, EC 2.1.2.10
   S Aminomethyldihydrolipoylprotein CH6NS2X + 5,6,7,8-Tetrahydrofolate → Dihydrolipolprotein H2S2X + 5,10-Methylenetetrahydrofolate + Ammonium  (cytosol)
   Genes: k141_824_103 or (k141_477_29 and k141_824_103)
   KEGG R04125; MetaNetX MNXR100068

3. FGFT_1
   N1-(5-Phospho-D-ribosyl)glycinamide + H2O + 5,10-Methenyltetrahydrofolate → N2-Formyl-N1-(5-phospho-D-ribosyl)glycinamide + 2 H+ + 5,6,7,8-Tetrahydrofolate  (cytosol)
   Genes: k141_852_206

Genes: k141_1084_242, k141_852_206, k141_824_103, k141_477_29

Subsystem: One carbon pool by folate